One subsystem of Prevotella copri CB7 DSM 18205 (maitevs/proyecto_redes), a genome-scale metabolic model of Segatella copri DSM 18205: 4 reactions and 6 genes.
The model file names no subsystems; reactions are grouped by the subsystem or pathway that their identifiers have in BiGG, VMH, KEGG or MetaCyc, so a group may be only a fragment of its pathway.

reaction | equation | compartment | EC | gene rule | PMID
2-succinyl-5-enolpyruvyl-6-hydroxy-3-cyclohexene-1-carboxylic-acid synthase | 2-Oxoglutarate + Proton + Isochorismate => 2-Succinyl-5-enolpyruvyl-6-hydroxy-3-cyclohexene-1-carboxylate + Carbon dioxide | cytosol | - | 537011.5.peg.3544 or 537011.5.peg.45 | -
1,4-dihydroxy-2-naphthoate octaprenyltransferase (EC 2.5.1.74) | Phytyl diphosphate + 1,4-Dihydroxy-2-naphthoate <=> Carbon dioxide + Diphosphate + Demethylphylloquinone | cytosol | - | 537011.5.peg.2484 or 537011.5.peg.3102 | -
2-heptaprenyl-1,4-naphthoquinone methyltransferase (EC 2.1.1.163) | S-Adenosyl-L-methionine + Demethylphylloquinone <=> S-Adenosyl-L-homocysteine + Proton + Vitamin-K | cytosol | - | 537011.5.peg.3559 or 537011.5.peg.3559 or 537011.5.peg.60 or 537011.5.peg.60 | -
S-adenosylmethione:2-demthylmenaquinone methyltransferase (menaquinone 8) | 2-Demethylmenaquinone 8 + S-Adenosyl-L-methionine <=> S-Adenosyl-L-homocysteine + Proton + Menaquinone 8 | cytosol | - | 537011.5.peg.3559 or 537011.5.peg.60 | -

Subsystem: Ubiquinone and other terpenoid-quinone biosynthesis